Fatty acid synthesis in Cutibacterium acnes HL072PA2
Subsystem of AGORA2 Cutibacterium acnes HL072PA2, a genome-scale metabolic model of Cutibacterium acnes HL072PA2, version 2.01. It holds 117 reactions and 10 genes.

- 2-methylpropionyl-ACP,isobutyryl-ACP + proton + Malonyl-[acyl-carrier protein] -> 4-methyl-3-oxo-pentanoyl-ACP + acyl carrier protein + Carbon dioxide in the cytosol. 2-methylpropionyl-ACPmalonyl-[acyl-carrier-protein] C-acyltransferase (decarboxylating) (EC 2.3.1.41), encoded by HMPREF9573_RS01660 and HMPREF9573_RS01650.
- 4-methyl-3-oxo-pentanoyl-ACP + proton + Nicotinamide adenine dinucleotide phosphate - reduced <-> 4-methyl-3-hydroxy-pentanoyl-ACP + Nicotinamide adenine dinucleotide phosphate in the cytosol. 4-methyl-3-oxo-pentanoyl-ACPNADP+ oxidoreductase (EC 1.1.1.100), encoded by HMPREF9573_RS07620 or HMPREF9573_RS09225 or HMPREF9573_RS03835.
- 3-methylbutanoyl-ACP,isovaleryl-ACP + proton + Malonyl-[acyl-carrier protein] -> 5-methyl-3-oxo-hexanoyl-ACP + acyl carrier protein + Carbon dioxide in the cytosol. 3-methylbutanoyl-ACPmalonyl-[acyl-carrier-protein] C-acyltransferase (decarboxylating) (EC 2.3.1.41), encoded by HMPREF9573_RS01650 and HMPREF9573_RS01660.
- 5-methyl-3-oxo-hexanoyl-ACP + proton + Nicotinamide adenine dinucleotide phosphate - reduced <-> 5-methyl-3-hydroxy-hexanoyl-ACP + Nicotinamide adenine dinucleotide phosphate in the cytosol. 5-methyl-3-oxo-hexanoyl-ACPNADP+ oxidoreductase (EC 1.1.1.100), encoded by HMPREF9573_RS03835 or HMPREF9573_RS09225 or HMPREF9573_RS07620.
- 5-methyl-3-hydroxy-hexanoyl-ACP -> 5-methyl-trans-hex-2-enoyl-ACP + Water in the cytosol. 5-methyl-3-hydroxy-hexanoyl-ACP hydro-lyase (EC 4.2.1.59), no gene assigned.
- 5-methyl-trans-hex-2-enoyl-ACP + proton + Nicotinamide adenine dinucleotide - reduced -> 5-methyl-hexanoyl-ACP + Nicotinamide adenine dinucleotide in the cytosol. 5-methyl-trans-hex-2-enoyl-ACPNAD+ oxidoreductase (A-specific) (EC 1.3.1.9), encoded by HMPREF9573_RS03830.
- 5-methyl-hexanoyl-ACP + proton + Malonyl-[acyl-carrier protein] -> 7-methyl-3-oxo-octanoyl-ACP + acyl carrier protein + Carbon dioxide in the cytosol. 5-methyl-hexanoyl-ACPmalonyl-[acyl-carrier-protein] C-acyltransferase (decarboxylating) (EC 2.3.1.41), encoded by HMPREF9573_RS01660 and HMPREF9573_RS01650.
- 7-methyl-3-oxo-octanoyl-ACP + proton + Nicotinamide adenine dinucleotide phosphate - reduced <-> 7-methyl-3-hydroxy-octanoyl-ACP + Nicotinamide adenine dinucleotide phosphate in the cytosol. 7-methyl-3-oxo-octanoyl-ACPNADP+ oxidoreductase (EC 1.1.1.100), encoded by HMPREF9573_RS03835 or HMPREF9573_RS09225 or HMPREF9573_RS07620.
- 7-methyl-3-hydroxy-octanoyl-ACP -> 7-methyl-trans-oct-2-enoyl-ACP + Water in the cytosol. 7-methyl-3-hydroxy-octanoyl-ACP hydro-lyase (EC 4.2.1.59), no gene assigned.
- 7-methyl-trans-oct-2-enoyl-ACP + proton + Nicotinamide adenine dinucleotide - reduced -> 7-methyl-octanoyl-ACP + Nicotinamide adenine dinucleotide in the cytosol. 7-methyl-trans-oct-2-enoyl-ACPNAD+ oxidoreductase (A-specific) (EC 1.3.1.9), encoded by HMPREF9573_RS03830.
- 7-methyl-octanoyl-ACP + proton + Malonyl-[acyl-carrier protein] -> 9-methyl-3-oxo-decanoyl-ACP + acyl carrier protein + Carbon dioxide in the cytosol. 7-methyl-octanoyl-ACPmalonyl-[acyl-carrier-protein] C-acyltransferase (decarboxylating) (EC 2.3.1.41), encoded by HMPREF9573_RS01660 and HMPREF9573_RS01650.
- 9-methyl-3-oxo-decanoyl-ACP + proton + Nicotinamide adenine dinucleotide phosphate - reduced <-> 9-methyl-3-hydroxy-decanoyl-ACP + Nicotinamide adenine dinucleotide phosphate in the cytosol. 9-methyl-3-oxo-decanoyl-ACPNADP+ oxidoreductase (EC 1.1.1.100), encoded by HMPREF9573_RS03835 or HMPREF9573_RS09225 or HMPREF9573_RS07620.
- 9-methyl-3-hydroxy-decanoyl-ACP -> 9-methyl-trans-dec-2-enoyl-ACP + Water in the cytosol. 9-methyl-3-hydroxy-decanoyl-ACP hydro-lyase (EC 4.2.1.59), no gene assigned.
- 9-methyl-trans-dec-2-enoyl-ACP + proton + Nicotinamide adenine dinucleotide - reduced -> 9-methyl-decanoyl-ACP + Nicotinamide adenine dinucleotide in the cytosol. 9-methyl-trans-dec-2-enoyl-ACPNAD+ oxidoreductase (A-specific) (EC 1.3.1.9), encoded by HMPREF9573_RS03830.
- 9-methyl-decanoyl-ACP + proton + Malonyl-[acyl-carrier protein] -> 11-methyl-3-oxo-dodecanoyl-ACP + acyl carrier protein + Carbon dioxide in the cytosol. 9-methyl-decanoyl-ACPmalonyl-[acyl-carrier-protein] C-acyltransferase (decarboxylating) (EC 2.3.1.41), encoded by HMPREF9573_RS01660 and HMPREF9573_RS01650.
- 11-methyl-3-oxo-dodecanoyl-ACP + proton + Nicotinamide adenine dinucleotide phosphate - reduced <-> 11-methyl-3-hydroxy-dodecanoyl-ACP + Nicotinamide adenine dinucleotide phosphate in the cytosol. 11-methyl-3-oxo-dodecanoyl-ACPNADP+ oxidoreductase (EC 1.1.1.100), encoded by HMPREF9573_RS03835 or HMPREF9573_RS07620 or HMPREF9573_RS09225.
- 11-methyl-3-hydroxy-dodecanoyl-ACP -> 11-methyl-trans-dodec-2-enoyl-ACP + Water in the cytosol. 11-methyl-3-hydroxy-dodecanoyl-ACP hydro-lyase (EC 4.2.1.59), no gene assigned.
- 11-methyl-trans-dodec-2-enoyl-ACP + proton + Nicotinamide adenine dinucleotide - reduced -> 11-methyl-dodecanoyl-ACP + Nicotinamide adenine dinucleotide in the cytosol. 11-methyl-trans-dodec-2-enoyl-ACPNAD+ oxidoreductase (A-specific) (EC 1.3.1.9), encoded by HMPREF9573_RS03830.
- 11-methyl-dodecanoyl-ACP + proton + Malonyl-[acyl-carrier protein] -> 13-methyl-3-oxo-tetra-decanoyl-ACP + acyl carrier protein + Carbon dioxide in the cytosol. 11-methyl-dodecanoyl-ACPmalonyl-[acyl-carrier-protein] C-acyltransferase (decarboxylating) (EC 2.3.1.41), encoded by HMPREF9573_RS01660 and HMPREF9573_RS01650.
- 13-methyl-3-oxo-tetra-decanoyl-ACP + proton + Nicotinamide adenine dinucleotide phosphate - reduced <-> 13-methyl-3-hydroxy-tetra-decanoyl-ACP + Nicotinamide adenine dinucleotide phosphate in the cytosol. 13-methyl-3-oxo-tetra-decanoyl-ACPNADP+ oxidoreductase (EC 1.1.1.100), encoded by HMPREF9573_RS03835 or HMPREF9573_RS09225 or HMPREF9573_RS07620.
- 13-methyl-3-hydroxy-tetra-decanoyl-ACP -> 13-methyl-trans-tetra-dec-2-enoyl-ACP + Water in the cytosol. 13-methyl-3-hydroxy-tetra-decanoyl-ACP hydro-lyase (EC 4.2.1.59), no gene assigned.
- 13-methyl-trans-tetra-dec-2-enoyl-ACP + proton + Nicotinamide adenine dinucleotide - reduced -> 13-methyl-tetra-decanoyl-ACP + Nicotinamide adenine dinucleotide in the cytosol. 13-methyl-trans-tetra-dec-2-enoyl-ACPNAD+ oxidoreductase (A-specific) (EC 1.3.1.9), encoded by HMPREF9573_RS03830.
- 13-methyl-tetra-decanoyl-ACP + proton + Malonyl-[acyl-carrier protein] -> 15-methyl-3-oxo-hexa-decanoyl-ACP + acyl carrier protein + Carbon dioxide in the cytosol. 13-methyl-tetra-decanoyl-ACPmalonyl-[acyl-carrier-protein] C-acyltransferase (decarboxylating) (EC 2.3.1.41), encoded by HMPREF9573_RS01650 and HMPREF9573_RS01660.
- 15-methyl-3-oxo-hexa-decanoyl-ACP + proton + Nicotinamide adenine dinucleotide phosphate - reduced <-> 15-methyl-3-hydroxy-hexa-decanoyl-ACP + Nicotinamide adenine dinucleotide phosphate in the cytosol. 15-methyl-3-oxo-hexa-decanoyl-ACPNADP+ oxidoreductase (EC 1.1.1.100), encoded by HMPREF9573_RS09225 or HMPREF9573_RS07620 or HMPREF9573_RS03835.
- 15-methyl-3-hydroxy-hexa-decanoyl-ACP -> 15-methyl-trans-hexa-dec-2-enoyl-ACP + Water in the cytosol. 15-methyl-3-hydroxy-hexa-decanoyl-ACP hydro-lyase (EC 4.2.1.59), no gene assigned.
- 15-methyl-trans-hexa-dec-2-enoyl-ACP + proton + Nicotinamide adenine dinucleotide - reduced -> 15-methyl-hexa-decanoyl-ACP + Nicotinamide adenine dinucleotide in the cytosol. 15-methyl-trans-hexa-dec-2-enoyl-ACPNAD+ oxidoreductase (A-specific) (EC 1.3.1.9), encoded by HMPREF9573_RS03830.
- 2-methylbutanoyl-ACP,2-methylbutyryl-ACP + proton + Malonyl-[acyl-carrier protein] -> 4-methyl-3-oxo-hexanoyl-ACP + acyl carrier protein + Carbon dioxide in the cytosol. 4-methyl-3-oxo-hexanoyl-ACPmalonyl-[acyl-carrier-protein] C-acyltransferase (decarboxylating) (EC 2.3.1.41), encoded by HMPREF9573_RS01650 and HMPREF9573_RS01660.
- 4-methyl-3-oxo-hexanoyl-ACP + proton + Nicotinamide adenine dinucleotide phosphate - reduced <-> 4-methyl-3-hydroxy-hexanoyl-ACP + Nicotinamide adenine dinucleotide phosphate in the cytosol. 4-methyl-3-oxo-hexanoyl-ACPNADP+ oxidoreductase (EC 1.1.1.100), encoded by HMPREF9573_RS03835 or HMPREF9573_RS07620 or HMPREF9573_RS09225.
- 4-methyl-3-hydroxy-hexanoyl-ACP -> 4-methyl-trans-hex-2-enoyl-ACP + Water in the cytosol. 4-methyl-3-hydroxy-hexanoyl-ACP hydro-lyase (EC 4.2.1.59), no gene assigned.
- 4-methyl-trans-hex-2-enoyl-ACP + proton + Nicotinamide adenine dinucleotide - reduced -> 4-methyl-hexanoyl-ACP + Nicotinamide adenine dinucleotide in the cytosol. 4-methyl-trans-hex-2-enoyl-ACPNAD+ oxidoreductase (A-specific) (EC 1.3.1.9), encoded by HMPREF9573_RS03830.
- 4-methyl-hexanoyl-ACP + proton + Malonyl-[acyl-carrier protein] -> 6-methyl-3-oxo-octanoyl-ACP + acyl carrier protein + Carbon dioxide in the cytosol. 4-methyl-hexanoyl-ACPmalonyl-[acyl-carrier-protein] C-acyltransferase (decarboxylating) (EC 2.3.1.41), encoded by HMPREF9573_RS01650 and HMPREF9573_RS01660.
- 6-methyl-3-oxo-octanoyl-ACP + proton + Nicotinamide adenine dinucleotide phosphate - reduced <-> 6-methyl-3-hydroxy-octanoyl-ACP + Nicotinamide adenine dinucleotide phosphate in the cytosol. 6-methyl-3-oxo-octanoyl-ACPNADP+ oxidoreductase (EC 1.1.1.100), encoded by HMPREF9573_RS07620 or HMPREF9573_RS09225 or HMPREF9573_RS03835.
- 6-methyl-3-hydroxy-octanoyl-ACP -> 6-methyl-trans-oct-2-enoyl-ACP + Water in the cytosol. 6-methyl-3-hydroxy-octanoyl-ACP hydro-lyase (EC 4.2.1.59), no gene assigned.
- 6-methyl-trans-oct-2-enoyl-ACP + proton + Nicotinamide adenine dinucleotide - reduced -> 6-methyl-octanoyl-ACP + Nicotinamide adenine dinucleotide in the cytosol. 6-methyl-trans-oct-2-enoyl-ACPNAD+ oxidoreductase (A-specific) (EC 1.3.1.9), encoded by HMPREF9573_RS03830.
- 6-methyl-octanoyl-ACP + proton + Malonyl-[acyl-carrier protein] -> 8-methyl-3-oxo-decanoyl-ACP + acyl carrier protein + Carbon dioxide in the cytosol. 6-methyl-octanoyl-ACPmalonyl-[acyl-carrier-protein] C-acyltransferase (decarboxylating) (EC 2.3.1.41), encoded by HMPREF9573_RS01660 and HMPREF9573_RS01650.
- 8-methyl-3-oxo-decanoyl-ACP + proton + Nicotinamide adenine dinucleotide phosphate - reduced <-> 8-methyl-3-hydroxy-decanoyl-ACP + Nicotinamide adenine dinucleotide phosphate in the cytosol. 8-methyl-3-oxo-decanoyl-ACPNADP+ oxidoreductase (EC 1.1.1.100), encoded by HMPREF9573_RS03835 or HMPREF9573_RS09225 or HMPREF9573_RS07620.
- 8-methyl-3-hydroxy-decanoyl-ACP -> 8-methyl-trans-dec-2-enoyl-ACP + Water in the cytosol. 8-methyl-3-hydroxy-decanoyl-ACP hydro-lyase (EC 4.2.1.59), no gene assigned.
- 8-methyl-trans-dec-2-enoyl-ACP + proton + Nicotinamide adenine dinucleotide - reduced -> 8-methyl-decanoyl-ACP + Nicotinamide adenine dinucleotide in the cytosol. 8-methyl-trans-dec-2-enoyl-ACPNAD+ oxidoreductase (A-specific) (EC 1.3.1.9), encoded by HMPREF9573_RS03830.
- 8-methyl-decanoyl-ACP + proton + Malonyl-[acyl-carrier protein] -> 10-methyl-3-oxo-dodecanoyl-ACP + acyl carrier protein + Carbon dioxide in the cytosol. 8-methyl-decanoyl-ACPmalonyl-[acyl-carrier-protein] C-acyltransferase (decarboxylating) (EC 2.3.1.41), encoded by HMPREF9573_RS01660 and HMPREF9573_RS01650.
- 10-methyl-3-oxo-dodecanoyl-ACP + proton + Nicotinamide adenine dinucleotide phosphate - reduced <-> 10-methyl-3-hydroxy-dodecanoyl-ACP + Nicotinamide adenine dinucleotide phosphate in the cytosol. 10-methyl-3-oxo-dodecanoyl-ACPNADP+ oxidoreductase (EC 1.1.1.100), encoded by HMPREF9573_RS09225 or HMPREF9573_RS07620 or HMPREF9573_RS03835.
- 10-methyl-3-hydroxy-dodecanoyl-ACP -> 10-methyl-trans-dodec-2-enoyl-ACP + Water in the cytosol. 10-methyl-3-hydroxy-dodecanoyl-ACP hydro-lyase (EC 4.2.1.59), no gene assigned.
- 10-methyl-trans-dodec-2-enoyl-ACP + proton + Nicotinamide adenine dinucleotide - reduced -> 10-methyl-dodecanoyl-ACP + Nicotinamide adenine dinucleotide in the cytosol. 10-methyl-trans-dodec-2-enoyl-ACPNAD+ oxidoreductase (A-specific) (EC 1.3.1.9), encoded by HMPREF9573_RS03830.
- 10-methyl-dodecanoyl-ACP + proton + Malonyl-[acyl-carrier protein] -> 12-methyl-3-oxo-tetra-decanoyl-ACP + acyl carrier protein + Carbon dioxide in the cytosol. 10-methyl-dodecanoyl-ACPmalonyl-[acyl-carrier-protein] C-acyltransferase (decarboxylating) (EC 2.3.1.41), encoded by HMPREF9573_RS01660 and HMPREF9573_RS01650.
- 12-methyl-3-oxo-tetra-decanoyl-ACP + proton + Nicotinamide adenine dinucleotide phosphate - reduced <-> 12-methyl-3-hydroxy-tetra-decanoyl-ACP + Nicotinamide adenine dinucleotide phosphate in the cytosol. 12-methyl-3-oxo-tetra-decanoyl-ACPNADP+ oxidoreductase (EC 1.1.1.100), encoded by HMPREF9573_RS03835 or HMPREF9573_RS09225 or HMPREF9573_RS07620.
- 12-methyl-3-hydroxy-tetra-decanoyl-ACP -> 12-methyl-trans-tetra-dec-2-enoyl-ACP + Water in the cytosol. 12-methyl-3-hydroxy-tetra-decanoyl-ACP hydro-lyase (EC 4.2.1.59), no gene assigned.
- 12-methyl-trans-tetra-dec-2-enoyl-ACP + proton + Nicotinamide adenine dinucleotide - reduced -> 12-methyl-tetra-decanoyl-ACP + Nicotinamide adenine dinucleotide in the cytosol. 12-methyl-trans-tetra-dec-2-enoyl-ACPNAD+ oxidoreductase (A-specific) (EC 1.3.1.9), encoded by HMPREF9573_RS03830.
- 12-methyl-tetra-decanoyl-ACP + proton + Malonyl-[acyl-carrier protein] -> 14-methyl-3-oxo-hexa-decanoyl-ACP + acyl carrier protein + Carbon dioxide in the cytosol. 12-methyl-tetra-decanoyl-ACPmalonyl-[acyl-carrier-protein] C-acyltransferase (decarboxylating) (EC 2.3.1.41), encoded by HMPREF9573_RS01650 and HMPREF9573_RS01660.
- 14-methyl-3-oxo-hexa-decanoyl-ACP + proton + Nicotinamide adenine dinucleotide phosphate - reduced <-> 14-methyl-3-hydroxy-hexa-decanoyl-ACP + Nicotinamide adenine dinucleotide phosphate in the cytosol. 14-methyl-3-oxo-hexa-decanoyl-ACPNADP+ oxidoreductase (EC 1.1.1.100), encoded by HMPREF9573_RS07620 or HMPREF9573_RS09225 or HMPREF9573_RS03835.
- 14-methyl-3-hydroxy-hexa-decanoyl-ACP -> 14-methyl-trans-hexa-dec-2-enoyl-ACP + Water in the cytosol. 14-methyl-3-hydroxy-hexa-decanoyl-ACP hydro-lyase (EC 4.2.1.59), no gene assigned.
- 14-methyl-trans-hexa-dec-2-enoyl-ACP + proton + Nicotinamide adenine dinucleotide - reduced -> 14-methyl-hexa-decanoyl-ACP + Nicotinamide adenine dinucleotide in the cytosol. 14-methyl-trans-hexa-dec-2-enoyl-ACPNAD+ oxidoreductase (A-specific) (EC 1.3.1.9), encoded by HMPREF9573_RS03830.
- 10-methyl-trans-undec-2-enoyl-ACP + proton + Nicotinamide adenine dinucleotide - reduced -> 10-methyl-undecanoyl-ACP + Nicotinamide adenine dinucleotide in the cytosol. 10-methyl-trans-undec-2-enoyl-ACPNAD+ oxidoreductase (A-specific) (EC 1.3.1.9), encoded by HMPREF9573_RS03830.
- 10-methyl-undecanoyl-ACP + proton + Malonyl-[acyl-carrier protein] -> 12-methyl-3-oxo-tridecanoyl-ACP + acyl carrier protein + Carbon dioxide in the cytosol. 10-methyl-undecanoyl-ACPmalonyl-[acyl-carrier-protein] C-acyltransferase (decarboxylating) (EC 2.3.1.41), encoded by HMPREF9573_RS01650 and HMPREF9573_RS01660.
- 12-methyl-3-oxo-tridecanoyl-ACP + proton + Nicotinamide adenine dinucleotide phosphate - reduced <-> 12-methyl-3-hydroxy-tridecanoyl-ACP + Nicotinamide adenine dinucleotide phosphate in the cytosol. 12-methyl-3-oxo-tridecanoyl-ACPNADP+ oxidoreductase (EC 1.1.1.100), encoded by HMPREF9573_RS09225 or HMPREF9573_RS07620 or HMPREF9573_RS03835.
- 12-methyl-trans-tridec-2-enoyl-ACP + proton + Nicotinamide adenine dinucleotide - reduced -> 12-methyl-tridecanoyl-ACP + Nicotinamide adenine dinucleotide in the cytosol. 12-methyl-trans-tridec-2-enoyl-ACPNAD+ oxidoreductase (A-specific) (EC 1.3.1.9), encoded by HMPREF9573_RS03830.
- 12-methyl-tridecanoyl-ACP + proton + Malonyl-[acyl-carrier protein] -> 14-methyl-3-oxo-pentadecanoyl-ACP + acyl carrier protein + Carbon dioxide in the cytosol. 12-methyl-tridecanoyl-ACPmalonyl-[acyl-carrier-protein] C-acyltransferase (decarboxylating) (EC 2.3.1.41), encoded by HMPREF9573_RS01660 and HMPREF9573_RS01650.
- 14-methyl-3-oxo-pentadecanoyl-ACP + proton + Nicotinamide adenine dinucleotide phosphate - reduced <-> 14-methyl-3-hydroxy-pentadecanoyl-ACP + Nicotinamide adenine dinucleotide phosphate in the cytosol. 14-methyl-3-oxo-pentadecanoyl-ACPNADP+ oxidoreductase (EC 1.1.1.100), encoded by HMPREF9573_RS03835 or HMPREF9573_RS07620 or HMPREF9573_RS09225.
- 14-methyl-trans-pentadec-2-enoyl-ACP + proton + Nicotinamide adenine dinucleotide - reduced -> 14-methyl-pentadecanoyl-ACP + Nicotinamide adenine dinucleotide in the cytosol. 14-methyl-trans-pentadec-2-enoyl-ACPNAD+ oxidoreductase (A-specific) (EC 1.3.1.9), encoded by HMPREF9573_RS03830.
- 4-methyl-trans-pent-2-enoyl-ACP + proton + Nicotinamide adenine dinucleotide - reduced -> 4-methyl-pentanoyl-ACP + Nicotinamide adenine dinucleotide in the cytosol. 4-methyl-trans-pent-2-enoyl-ACPNAD+ oxidoreductase (A-specific) (EC 1.3.1.9), encoded by HMPREF9573_RS03830.
- 4-methyl-pentanoyl-ACP + proton + Malonyl-[acyl-carrier protein] -> 6-methyl-3-oxo-heptanoyl-ACP + acyl carrier protein + Carbon dioxide in the cytosol. 4-methyl-pentanoyl-ACPmalonyl-[acyl-carrier-protein] C-acyltransferase (decarboxylating) (EC 2.3.1.41), encoded by HMPREF9573_RS01660 and HMPREF9573_RS01650.
- 6-methyl-3-oxo-heptanoyl-ACP + proton + Nicotinamide adenine dinucleotide phosphate - reduced <-> 6-methyl-3-hydroxy-heptanoyl-ACP + Nicotinamide adenine dinucleotide phosphate in the cytosol. 6-methyl-3-oxo-heptanoyl-ACPNADP+ oxidoreductase (EC 1.1.1.100), encoded by HMPREF9573_RS09225 or HMPREF9573_RS07620 or HMPREF9573_RS03835.
- 6-methyl-trans-hept-2-enoyl-ACP + proton + Nicotinamide adenine dinucleotide - reduced -> 6-methyl-heptanoyl-ACP + Nicotinamide adenine dinucleotide in the cytosol. 6-methyl-trans-hept-2-enoyl-ACPNAD+ oxidoreductase (A-specific) (EC 1.3.1.9), encoded by HMPREF9573_RS03830.
- 6-methyl-heptanoyl-ACP + proton + Malonyl-[acyl-carrier protein] -> 8-methyl-3-oxo-nonanoyl-ACP + acyl carrier protein + Carbon dioxide in the cytosol. 6-methyl-heptanoyl-ACPmalonyl-[acyl-carrier-protein] C-acyltransferase (decarboxylating) (EC 2.3.1.41), encoded by HMPREF9573_RS01650 and HMPREF9573_RS01660.
- 8-methyl-3-oxo-nonanoyl-ACP + proton + Nicotinamide adenine dinucleotide phosphate - reduced <-> 8-methyl-3-hydroxy-nonanoyl-ACP + Nicotinamide adenine dinucleotide phosphate in the cytosol. 8-methyl-3-oxo-nonanoyl-ACPNADP+ oxidoreductase (EC 1.1.1.100), encoded by HMPREF9573_RS03835 or HMPREF9573_RS07620 or HMPREF9573_RS09225.
- 8-methyl-trans-non-2-enoyl-ACP + proton + Nicotinamide adenine dinucleotide - reduced -> 8-methyl-nonanoyl-ACP + Nicotinamide adenine dinucleotide in the cytosol. 8-methyl-trans-non-2-enoyl-ACPNAD+ oxidoreductase (A-specific) (EC 1.3.1.9), encoded by HMPREF9573_RS03830.
- 8-methyl-nonanoyl-ACP + proton + Malonyl-[acyl-carrier protein] -> 10-methyl-3-oxo-undecanoyl-ACP + acyl carrier protein + Carbon dioxide in the cytosol. 8-methyl-nonanoyl-ACPmalonyl-[acyl-carrier-protein] C-acyltransferase (decarboxylating) (EC 2.3.1.41), encoded by HMPREF9573_RS01650 and HMPREF9573_RS01660.
- 10-methyl-3-oxo-undecanoyl-ACP + proton + Nicotinamide adenine dinucleotide phosphate - reduced <-> 10-methyl-3-hydroxy-undecanoyl-ACP + Nicotinamide adenine dinucleotide phosphate in the cytosol. 10-methyl-3-oxo-undecanoyl-ACPNADP+ oxidoreductase (EC 1.1.1.100), encoded by HMPREF9573_RS09225 or HMPREF9573_RS07620 or HMPREF9573_RS03835.
- (S)-3-hydroxybutanoyl-CoA(4-) <-> crotonoyl-CoA(4-) + Water in the cytosol. 3-hydroxyacyl-CoA dehydratase (3-hydroxybutanoyl-CoA) (EC 4.2.1.17), encoded by WP_002515985.1.
- 2-Methylprop-2-enoyl-CoA + Water -> (S)-3-Hydroxyisobutyryl-CoA in the cytosol. 3-hydroxyacyl-CoA dehydratase (3-hydroxyisobutyryl-CoA) (EC 4.2.1.17), encoded by WP_002515985.1.
- (S)-3-Hydroxyoctanoyl-CoA <-> Water + trans-Oct-2-enoyl-CoA in the cytosol. 3-hydroxyacyl-CoA dehydratase (3-hydroxyoctanoyl-CoA) (EC 4.2.1.17), encoded by WP_002515985.1.
- (S)-3-Hydroxydecanoyl-CoA <-> trans-Dec-2-enoyl-CoA + Water in the cytosol. 3-hydroxyacyl-CoA dehydratase (3-hydroxydecanoyl-CoA) (EC 4.2.1.17), encoded by WP_002515985.1.
- (S)-3-Hydroxydodecanoyl-CoA <-> trans-Dodec-2-enoyl-CoA + Water in the cytosol. 3-hydroxyacyl-CoA dehydratase (3-hydroxydodecanoyl-CoA) (EC 4.2.1.17), encoded by WP_002515985.1.
- (S)-3-Hydroxytetradecanoyl-CoA <-> Water + trans-Tetradec-2-enoyl-CoA in the cytosol. 3-hydroxyacyl-CoA dehydratase (3-hydroxytetradecanoyl-CoA) (EC 4.2.1.17), encoded by WP_002515985.1.
- (S)-3-Hydroxyhexadecanoyl-CoA <-> Water + trans-Hexadec-2-enoyl-CoA in the cytosol. 3-hydroxyacyl-CoA dehydratase (3-hydroxyhexadecanoyl-CoA) (EC 4.2.1.17), encoded by WP_002515985.1.
- 2-methylcrotonoyl-CoA(4-) + Water <-> (2S,3S)-3-hydroxy-2-methylbutanoyl-CoA(4-) in the cytosol. 2-Methylprop-2-enoyl-CoA (2-Methylbut-2-enoyl-CoA) (EC 4.2.1.17), encoded by WP_002515985.1.
- ATP + Coenzyme A + tetradecanoate (n-C14:0) -> AMP + Diphosphate + Tetradecanoyl-CoA (n-C14:0CoA) in the cytosol. Fatty-Acid- Coenzyme A Ligase (Tetradecanoate) (EC 6.2.1.3), encoded by HMPREF9573_RS04410 or HMPREF9573_RS06090 or HMPREF9573_RS04160.
- ATP + Coenzyme A + Hexadecanoate (n-C16:0) -> AMP + Palmitoyl-CoA (n-C16:0CoA) + Diphosphate in the cytosol. C160 Fatty Acid Activation (EC 6.2.1.3), encoded by HMPREF9573_RS06090 or HMPREF9573_RS04160 or HMPREF9573_RS04410.
- ATP + Coenzyme A + Hexadecenoate (n-C16:1) <-> AMP + Hexadecenoyl-CoA (n-C16:1CoA) + Diphosphate in the cytosol. Fatty-Acid- Coenzyme A Ligase (Hexadecenoate), encoded by HMPREF9573_RS06090 or HMPREF9573_RS04160 or HMPREF9573_RS04410.
- ATP + Coenzyme A + octadecanoate (n-C18:0) -> AMP + Diphosphate + Stearoyl-CoA (n-C18:0CoA) in the cytosol. C180 Fatty Acid Activation (EC 6.2.1.3), encoded by HMPREF9573_RS06090 or HMPREF9573_RS04160 or HMPREF9573_RS04410.
- ATP + Coenzyme A + octadecenoate (n-C18:1) -> AMP + Octadecenoyl-CoA (n-C18:1CoA) + Diphosphate in the cytosol. C181 Fatty Acid Activation (EC 6.2.1.3), encoded by HMPREF9573_RS04410 or HMPREF9573_RS04160 or HMPREF9573_RS06090.
- ATP + Coenzyme A + Fatty acid (Anteiso-C15:0) <-> fa4coa,Anteiso-C15:0 CoA Anteisopentadecanoyl-CoA + AMP + Diphosphate in the cytosol. fatty-acid--CoA ligase (ANTEISO15) (EC 6.2.1.3), encoded by HMPREF9573_RS04160 or HMPREF9573_RS06090 or HMPREF9573_RS04410.
- ATP + Coenzyme A + Fatty acid (Anteiso-C17:0) <-> fa12coa,Anteiso-C17:0 CoA Anteisoheptadecanoyl-CoA + AMP + Diphosphate in the cytosol. fatty-acid--CoA ligase (ANTEISO17) (EC 6.2.1.3), encoded by HMPREF9573_RS04410 or HMPREF9573_RS06090 or HMPREF9573_RS04160.
- ATP + Coenzyme A + Fatty acid (Iso-C14:0) <-> AMP + fa1coa,Iso-C14:0 CoA Isotetradecanoyl-CoA + Diphosphate in the cytosol. fatty-acid--CoA ligase (ISO14) (EC 6.2.1.3), encoded by HMPREF9573_RS06090 or HMPREF9573_RS04160 or HMPREF9573_RS04410.
- ATP + Coenzyme A + Fatty acid (Iso-C15:0) <-> AMP + fa3coa,Iso-C15:0 CoA Isopentadecanoyl-CoA + Diphosphate in the cytosol. fatty-acid--CoA ligase (ISO15) (EC 6.2.1.3), encoded by HMPREF9573_RS04410 or HMPREF9573_RS06090 or HMPREF9573_RS04160.
- ATP + Coenzyme A + Fatty acid (iso-C16:0) <-> AMP + fa6coa,Iso-C16:0 CoA Isohexadecanoyl-CoA + Diphosphate in the cytosol. fatty-acid--CoA ligase (ISO16) (EC 6.2.1.3), encoded by HMPREF9573_RS06090 or HMPREF9573_RS04160 or HMPREF9573_RS04410.
- ATP + Coenzyme A + Fatty acid (Iso-C17:0) <-> AMP + fa11coa, Iso-C17:0 CoA Isoheptadecanoyl-CoA + Diphosphate in the cytosol. fatty-acid--CoA ligase (ISO17) (EC 6.2.1.3), encoded by HMPREF9573_RS04160 or HMPREF9573_RS06090 or HMPREF9573_RS04410.
- Acetyl-ACP + proton + Malonyl-[acyl-carrier protein] -> acyl carrier protein + Acetoacetyl-ACP + Carbon dioxide in the cytosol. beta-ketoacyl-ACP synthase (EC 2.3.1.41), encoded by HMPREF9573_RS01660 and HMPREF9573_RS01650.
- Acetoacetyl-ACP + proton + Nicotinamide adenine dinucleotide phosphate - reduced <-> (3R)-3-Hydroxyacyl-[acyl-carrier protein] + Nicotinamide adenine dinucleotide phosphate in the cytosol. 3-oxoacyl-[acyl-carrier-protein] reductase (n-C4:0) (EC 1.1.1.100), encoded by HMPREF9573_RS03835 or HMPREF9573_RS09225 or HMPREF9573_RS07620.
- (3R)-3-Hydroxyacyl-[acyl-carrier protein] -> But-2-enoyl-[acyl-carrier protein] + Water in the cytosol. 3-hydroxyacyl-[acyl-carrier-protein] dehydratase (n-C4:0) (EC 4.2.1.59), no gene assigned.
- But-2-enoyl-[acyl-carrier protein] + proton + Nicotinamide adenine dinucleotide - reduced -> Butyryl-ACP (n-C4:0ACP) + Nicotinamide adenine dinucleotide in the cytosol. enoyl-[acyl-carrier-protein] reductase (NADH) (n-C4:0) (EC 1.3.1.9), encoded by HMPREF9573_RS03830.
- Butyryl-ACP (n-C4:0ACP) + proton + Malonyl-[acyl-carrier protein] -> 3-Oxohexanoyl-[acyl-carrier protein] + acyl carrier protein + Carbon dioxide in the cytosol. 3-oxoacyl-[acyl-carrier-protein] synthase (n-C6:0) (EC 2.3.1.41), encoded by HMPREF9573_RS01660 and HMPREF9573_RS01650.
- 3-Oxohexanoyl-[acyl-carrier protein] + proton + Nicotinamide adenine dinucleotide phosphate - reduced <-> (R)-3-Hydroxyhexanoyl-[acyl-carrier protein] + Nicotinamide adenine dinucleotide phosphate in the cytosol. 3-oxoacyl-[acyl-carrier-protein] reductase (n-C6:0) (EC 1.1.1.100), encoded by HMPREF9573_RS03835 or HMPREF9573_RS09225 or HMPREF9573_RS07620.
- (R)-3-Hydroxyhexanoyl-[acyl-carrier protein] -> Water + trans-Hex-2-enoyl-[acyl-carrier protein] in the cytosol. 3-hydroxyacyl-[acyl-carrier-protein] dehydratase (n-C6:0) (EC 4.2.1.59), no gene assigned.
- proton + Nicotinamide adenine dinucleotide - reduced + trans-Hex-2-enoyl-[acyl-carrier protein] -> Hexanoyl-ACP (n-C6:0ACP) + Nicotinamide adenine dinucleotide in the cytosol. enoyl-[acyl-carrier-protein] reductase (NADH) (n-C6:0) (EC 1.3.1.9), encoded by HMPREF9573_RS03830.
- proton + Hexanoyl-ACP (n-C6:0ACP) + Malonyl-[acyl-carrier protein] -> 3-Oxooctanoyl-[acyl-carrier protein] + acyl carrier protein + Carbon dioxide in the cytosol. 3-oxoacyl-[acyl-carrier-protein] synthase (n-C8:0) (EC 2.3.1.41), encoded by HMPREF9573_RS01660 and HMPREF9573_RS01650.
- 3-Oxooctanoyl-[acyl-carrier protein] + proton + Nicotinamide adenine dinucleotide phosphate - reduced <-> (R)-3-Hydroxyoctanoyl-[acyl-carrier protein] + Nicotinamide adenine dinucleotide phosphate in the cytosol. 3-oxoacyl-[acyl-carrier-protein] reductase (n-C8:0) (EC 1.1.1.100), encoded by HMPREF9573_RS03835 or HMPREF9573_RS09225 or HMPREF9573_RS07620.
- (R)-3-Hydroxyoctanoyl-[acyl-carrier protein] -> Water + trans-Oct-2-enoyl-[acyl-carrier protein] in the cytosol. 3-hydroxyacyl-[acyl-carrier-protein] dehydratase (n-C8:0) (EC 4.2.1.59), no gene assigned.
- proton + Nicotinamide adenine dinucleotide - reduced + trans-Oct-2-enoyl-[acyl-carrier protein] -> Nicotinamide adenine dinucleotide + Octanoyl-ACP (n-C8:0ACP) in the cytosol. enoyl-[acyl-carrier-protein] reductase (NADH) (n-C8:0) (EC 1.3.1.9), encoded by HMPREF9573_RS03830.
- proton + Malonyl-[acyl-carrier protein] + Octanoyl-ACP (n-C8:0ACP) -> 3-Oxodecanoyl-[acyl-carrier protein] + acyl carrier protein + Carbon dioxide in the cytosol. 3-oxoacyl-[acyl-carrier-protein] synthase (n-C10:0) (EC 2.3.1.41), encoded by HMPREF9573_RS01660 and HMPREF9573_RS01650.
- 3-Oxodecanoyl-[acyl-carrier protein] + proton + Nicotinamide adenine dinucleotide phosphate - reduced <-> (R)-3-Hydroxydecanoyl-[acyl-carrier protein] + Nicotinamide adenine dinucleotide phosphate in the cytosol. 3-oxoacyl-[acyl-carrier-protein] reductase (n-C10:0) (EC 1.1.1.100), encoded by HMPREF9573_RS09225 or HMPREF9573_RS07620 or HMPREF9573_RS03835.
- (R)-3-Hydroxydecanoyl-[acyl-carrier protein] -> Water + trans-Dec-2-enoyl-[acyl-carrier protein] in the cytosol. 3-hydroxyacyl-[acyl-carrier-protein] dehydratase (n-C10:0) (EC 4.2.1.59), no gene assigned.
- proton + Nicotinamide adenine dinucleotide - reduced + trans-Dec-2-enoyl-[acyl-carrier protein] -> Decanoyl-ACP (n-C10:0ACP) + Nicotinamide adenine dinucleotide in the cytosol. enoyl-[acyl-carrier-protein] reductase (NADH) (n-C10:0) (EC 1.3.1.9), encoded by HMPREF9573_RS03830.
- Decanoyl-ACP (n-C10:0ACP) + proton + Malonyl-[acyl-carrier protein] -> 3-Oxododecanoyl-[acyl-carrier protein] + acyl carrier protein + Carbon dioxide in the cytosol. 3-oxoacyl-[acyl-carrier-protein] synthase (n-C12:0) (EC 2.3.1.41), encoded by HMPREF9573_RS01660 and HMPREF9573_RS01650.
- 3-Oxododecanoyl-[acyl-carrier protein] + proton + Nicotinamide adenine dinucleotide phosphate - reduced <-> (R)-3-Hydroxydodecanoyl-[acyl-carrier protein] + Nicotinamide adenine dinucleotide phosphate in the cytosol. 3-oxoacyl-[acyl-carrier-protein] reductase (n-C12:0) (EC 1.1.1.100), encoded by HMPREF9573_RS07620 or HMPREF9573_RS09225 or HMPREF9573_RS03835.
- (R)-3-Hydroxydodecanoyl-[acyl-carrier protein] -> Water + trans-Dodec-2-enoyl-[acyl-carrier protein] in the cytosol. 3-hydroxyacyl-[acyl-carrier-protein] dehydratase (n-C12:0) (EC 4.2.1.59), no gene assigned.
- proton + Nicotinamide adenine dinucleotide - reduced + trans-Dodec-2-enoyl-[acyl-carrier protein] -> Dodecanoyl-ACP (n-C12:0ACP) + Nicotinamide adenine dinucleotide in the cytosol. enoyl-[acyl-carrier-protein] reductase (NADH) (n-C12:0) (EC 1.3.1.9), encoded by HMPREF9573_RS03830.
- Dodecanoyl-ACP (n-C12:0ACP) + proton + Malonyl-[acyl-carrier protein] -> 3-Oxotetradecanoyl-[acyl-carrier protein] + acyl carrier protein + Carbon dioxide in the cytosol. 3-oxoacyl-[acyl-carrier-protein] synthase (n-C14:0) (EC 2.3.1.41), encoded by HMPREF9573_RS01660 and HMPREF9573_RS01650.
- 3-Oxotetradecanoyl-[acyl-carrier protein] + proton + Nicotinamide adenine dinucleotide phosphate - reduced <-> (R)-3-Hydroxytetradecanoyl-[acyl-carrier protein] + Nicotinamide adenine dinucleotide phosphate in the cytosol. 3-oxoacyl-[acyl-carrier-protein] reductase (n-C14:0) (EC 1.1.1.100), encoded by HMPREF9573_RS03835 or HMPREF9573_RS07620 or HMPREF9573_RS09225.
- (R)-3-Hydroxytetradecanoyl-[acyl-carrier protein] -> Water + trans-Tetradec-2-enoyl-[acyl-carrier protein] in the cytosol. 3-hydroxyacyl-[acyl-carrier-protein] dehydratase (n-C14:0) (EC 4.2.1.59), no gene assigned.
- proton + Nicotinamide adenine dinucleotide - reduced + trans-Tetradec-2-enoyl-[acyl-carrier protein] -> Myristoyl-ACP (n-C14:0ACP) + Nicotinamide adenine dinucleotide in the cytosol. enoyl-[acyl-carrier-protein] reductase (NADH) (n-C14:0) (EC 1.3.1.9), encoded by HMPREF9573_RS03830.
- proton + Malonyl-[acyl-carrier protein] + Myristoyl-ACP (n-C14:0ACP) -> 3-Oxohexadecanoyl-[acyl-carrier protein] + acyl carrier protein + Carbon dioxide in the cytosol. 3-oxoacyl-[acyl-carrier-protein] synthase (n-C16:0) (EC 2.3.1.41), encoded by HMPREF9573_RS01660 and HMPREF9573_RS01650.
- 3-Oxohexadecanoyl-[acyl-carrier protein] + proton + Nicotinamide adenine dinucleotide phosphate - reduced <-> R-3-hydroxypalmitoyl-[acyl-carrier protein] + Nicotinamide adenine dinucleotide phosphate in the cytosol. 3-oxoacyl-[acyl-carrier-protein] reductase (n-C16:0) (EC 1.1.1.100), encoded by HMPREF9573_RS03835 or HMPREF9573_RS07620 or HMPREF9573_RS09225.
- R-3-hydroxypalmitoyl-[acyl-carrier protein] -> Water + trans-Hexadec-2-enoyl-[acyl-carrier protein] in the cytosol. 3-hydroxyacyl-[acyl-carrier-protein] dehydratase (n-C16:0) (EC 4.2.1.59), no gene assigned.
- proton + Nicotinamide adenine dinucleotide - reduced + trans-Hexadec-2-enoyl-[acyl-carrier protein] -> Nicotinamide adenine dinucleotide + Palmitoyl-ACP (n-C16:0ACP) in the cytosol. enoyl-[acyl-carrier-protein] reductase (NADH) (n-C16:0) (EC 1.3.1.9), encoded by HMPREF9573_RS03830.
- proton + Malonyl-[acyl-carrier protein] + Palmitoyl-ACP (n-C16:0ACP) -> 3-Oxooctadecanoyl-[acyl-carrier protein] + acyl carrier protein + Carbon dioxide in the cytosol. 3-oxoacyl-[acyl-carrier-protein] synthase (n-C18:0) (EC 2.3.1.41), encoded by HMPREF9573_RS01660 and HMPREF9573_RS01650.
- 3-Oxooctadecanoyl-[acyl-carrier protein] + proton + Nicotinamide adenine dinucleotide phosphate - reduced <-> (R)-3-Hydroxyoctadecanoyl-[acyl-carrier protein] + Nicotinamide adenine dinucleotide phosphate in the cytosol. 3-oxoacyl-[acyl-carrier-protein] reductase (n-C18:0) (EC 1.1.1.100), encoded by HMPREF9573_RS07620 or HMPREF9573_RS09225 or HMPREF9573_RS03835.
- (R)-3-Hydroxyoctadecanoyl-[acyl-carrier protein] -> Water + trans-octadec-2-enoyl-[acyl-carrier protein] in the cytosol. 3-hydroxyacyl-[acyl-carrier-protein] dehydratase (n-C18:0) (EC 4.2.1.59), no gene assigned.
- proton + Nicotinamide adenine dinucleotide - reduced + trans-octadec-2-enoyl-[acyl-carrier protein] -> Nicotinamide adenine dinucleotide + Octadecanoyl-ACP (n-C18:0ACP) in the cytosol. enoyl-[acyl-carrier-protein] reductase (NADH) (n-C18:0) (EC 1.3.1.9), encoded by HMPREF9573_RS03830.